One subsystem of SRR9206026.asm1 (Gibbons-Lab/2021_microbiome_course_data), a genome-scale metabolic model of an organism or community that the file does not name: 4 reactions and 3 genes.
The model file names no subsystems; reactions are grouped by the subsystem or pathway that their identifiers have in BiGG, VMH, KEGG or MetaCyc, so a group may be only a fragment of its pathway.

1. 3  nucleotidase  guanosine 3  phosphate, EC 3.1.3.6
   Guanosine 3 phosphate + H2O <-> Guanosine + Phosphate  (cytosol)
   Genes: k141_71_72

2. Deoxycytidine kinase, EC 2.7.1.145, 2.7.1.213, 2.7.1.74
   ATP + Deoxycytidine -> ADP + DCMP + H+  (cytosol)
   Genes: k141_102_246

3. Phosphoribosylformylglycinamidine synthase, EC 6.3.5.3
   ATP + N2-Formyl-N1-(5-phospho-D-ribosyl)glycinamide + L-Glutamine + H2O -> ADP + 2-(Formamido)-N1-(5-phospho-D-ribosyl)acetamidine + L-Glutamate + 2 H+ + Phosphate  (cytosol)
   Genes: k141_94_35

4. Uricase, EC 1.7.3.3
   2 H2O + O2 + Urate -> Allantoin + CO2 + Hydrogen peroxide  (cytosol)

Subsystem: Nucleotides and nucleic acids